One subsystem of Generated by homology with MetaCyc database (JunGeng/Microbiota-D3), a genome-scale metabolic model of Roseburia intestinalis: 3 reactions and 3 genes.

reaction | equation | compartment | EC | gene rule | PMID
phosphoribosylaminemdashglycine ligase;phosphoribosylglycinamidine synthetase;phosphoribosylglycinamide ligase | 5-phospho-beta-D-ribosylamine + ATP + glycine -> N1-(5-phospho-beta-D-ribosyl)glycinamide + ADP + H+ + phosphate | system | 6.3.4.13 | WP_006855638.1 or WP_006855640.1 | -
phosphoribosylformylglycinamidine cyclo-ligase;phosphoribosylformylglycinamide cyclo-ligase;phosphoribosylaminoimidazole synthetase | 2-(formamido)-N1-(5-phospho-beta-D-ribosyl)acetamidine + ATP -> 5-amino-1-(5-phospho-beta-D-ribosyl)imidazole + ADP + H+ + phosphate | system | 6.3.3.1 | WP_006855640.1 | -
amidophosphoribosyltransferase;phosphoribosylpyrophosphate amidotransferase | 5-phospho-beta-D-ribosylamine + L-glutamate + diphosphate <-> L-glutamine + 5-phospho-alpha-D-ribose 1-diphosphate + H2O | system | 2.4.2.14 | WP_015521580.1 | -

Genes: WP_006855638.1, WP_006855640.1, WP_015521580.1

Subsystem: 5-aminoimidazole ribonucleotide biosynthesis II